Folate Metabolism in Homo sapiens
Subsystem of DU_145_Zielinski_2017_core (PhysiCelldFBA/dfba_sbml_models), a genome-scale metabolic model of Homo sapiens. It holds 5 reactions and 6 genes.
The model file names no subsystems; reactions are grouped by the subsystem or pathway that their identifiers have in BiGG, VMH, KEGG or MetaCyc, so a group may be only a fragment of its pathway.

1. methylenetetrahydrofolate dehydrogenase (NADP) (MTHFD), EC 1.5.1.5
   5,10-Methylenetetrahydrofolate + NADP+ <=> 5,10-Methenyltetrahydrofolate + NADPH  (cytosol)
   Genes: MTHFD1

2. methenyltetrahydrofolate cyclohydrolase (MTHFC), EC 1.5.1.15, 3.5.4.9
   H2O + 5,10-Methenyltetrahydrofolate <=> 10-Formyltetrahydrofolate + H+  (cytosol)
   Genes: MTHFD1 or MTHFD2L or MTHFD2P1

3. formyltetrahydrofolate dehydrogenase (FTHFDH), EC 1.5.1.6
   10-Formyltetrahydrofolate + H2O + NADP+ => CO2 + H+ + NADPH + 5,6,7,8-Tetrahydrofolate  (cytosol)
   Genes: ALDH1L1

4. methylenetetrahydrofolate dehydrogenase (NAD), mitochondrial (MTHFD2m), EC 1.5.1.15
   5,10-Methylenetetrahydrofolate + NAD+ => 5,10-Methenyltetrahydrofolate + NADH  (mitochondrion)
   Genes: MTHFD2

5. methenyltetrahydrifikate cyclohydrolase, mitochondrial (MTHFCm), EC 1.5.1.15, 3.5.4.9
   H2O + 5,10-Methenyltetrahydrofolate <=> 10-Formyltetrahydrofolate + H+  (mitochondrion)
   Genes: MTHFD1L or MTHFD2

Genes: ALDH1L1, MTHFD1, MTHFD2L, MTHFD2P1, MTHFD1L, MTHFD2